1759399.3 (emmamglass/Bacterial_Pathogens_GENRE_Database), a genome-scale metabolic model of Streptococcus sp. A12: subsystems with one or two reactions
The model file names no subsystems; reactions are grouped by the subsystem or pathway that their identifiers have in BiGG, VMH, KEGG or MetaCyc, so a group may be only a fragment of its pathway.
The model names genes by KEGG entries, such as stra:ATM98_01550. These are probably homologs, not this organism's own genes.

Biotin metabolism
1. Biotin:CoA ligase (AMP-forming), EC 6.2.1.11, 6.3.4.10, 6.3.4.11
   BIOT + ATP → Biotinyl-5-AMP + PPi  (cytosol)
   Genes: stra:ATM98_01550 or wci:WS105_0555
2. Biotinyl-5'-AMP:apo-[carboxylase] ligase (AMP-forming), EC 6.3.4.10, 6.3.4.11, 6.3.4.15
   Apo-[carboxylase] + Biotinyl-5-AMP ⇌ AMP + 2 H+ + Holo-[carboxylase]  (cytosol)
   Genes: stra:ATM98_01550 or wci:WS105_0555

Zeatin biosynthesis
1. delta2-isopentenyl-diphosphate:tRNA isopentenyltransferase, EC 2.5.1.75
   DMAPP + tRNA ⇌ tRNA containing 6-isopentenyladenosine + PPi  (cytosol)
   Genes: stra:ATM98_01695

Chlorocyclohexane and chlorobenzene degradation
1. Chloroacetic acid halidohydrolase, EC 3.8.1.2, 3.8.1.3
   Chloroacetic acid + H2O ⇌ Cl- + Glycolate + H+  (cytosol)
   Genes: lagl:BEN83_04405 or esi:Exig_0162
2. rxn03706, EC 1.13.11.2
   4-Chlorocatechol + O2 → 5-Chloro-2-hydroxymuconic semialdehyde + H+  (cytosol)
   Genes: stra:ATM98_03690 or esg:EsVE80_04130 or strn:SNAG_0120

Butirosin and neomycin biosynthesis
1. FMN reductase, EC 1.5.1.-, 1.5.1.29, 1.5.1.38
   NADPH + FMN + H+ ⇌ NADP + FMNH2  (cytosol)
   Genes: ocn:CUC15_14970 or pbv:AR543_04585
2. FMNH2:NAD+ oxidoreductase, EC 1.5.1.-, 1.5.1.29, 1.5.1.39
   NAD + FMNH2 ⇌ NADH + FMN + H+  (cytosol)
   Genes: lpw:LpgJCM5343_16810 or ljo:LJ_0548

enterobacterial common antigen biosynthesis
1. Udp-N-Acetyl-D-Glucosamine:Undecaprenyl-Phosphate N-Acetyl-D-Glucosamine Phosphotransferase, EC 2.7.8.33
   UDP-N-acetylglucosamine + Undecaprenylphosphate ⇌ UMP + Undecaprenyl diphospho N-acetyl-glucosamine  (cytosol)
   Genes: stra:ATM98_08680

pyruvate fermentation to acetate and lactate I
1. Pyruvate Dehydrogenase, EC 1.2.1.-, 1.2.1.M10, 1.2.4.1
   CoA + NAD + Pyruvate ⇌ Acetyl-CoA + NADH + CO2  (cytosol)
   Genes: sig:N596_02425 or stra:ATM98_02425 or stra:ATM98_02435 or stra:ATM98_02440

Styrene degradation
1. rxn03704, EC 1.13.11.2
   3-Vinylcatechol + O2 → 2-Hydroxy-6-oxoocta-2,4,7-trienoate + H+  (cytosol)
   Genes: stra:ATM98_03690 or esg:EsVE80_04130 or strn:SNAG_0120
2. Acrylamidase, EC 3.5.1.4
   Acrylamide + H2O → Acrylate + NH3  (cytosol)
   Genes: lagg:B0E33_10030 or vei:Veis_0353

Fatty Acid Degradation
1. Probable Enoyl-Coa Hydratase/Isomerase, EC 4.2.1.-, 4.2.1.17, 4.2.1.55
   Crotonyl-CoA + H2O ⇌ (S)-3-Hydroxybutyryl-CoA  (cytosol)
   Genes: dex:HWD60_13890
2. primary_alcohol:NAD+ oxidoreductase, EC 1.1.1.1, 1.1.1.71
   1-Alcohol + NAD ⇌ NADH + H+ + RCHO  (cytosol)
   Genes: stra:ATM98_08870 or ski:D7D50_08870 or std:SPPN_10495 or stra:ATM98_07295 or lpl:lp_0082

beta-Alanine metabolism
1. 3-Hydroxypropionyl-CoA hydro-lyase, EC 4.2.1.116, 4.2.1.17
   3-Hydroxypropanoyl-CoA ⇌ Acrylyl-CoA + H2O  (cytosol)
   Genes: dex:HWD60_13890

unsaturated, even numbered fatty acid beta-oxidation
1. Atech2, EC 4.2.1.119, 4.2.1.17, 4.2.1.55
   3-Hydroxybutanoyl-CoA ⇌ H2O + Crotonyl-CoA  (cytosol)
   Genes: dex:HWD60_13890

Steroid hormone biosynthesis
1. Estrone 3-sulfate sulfohydrolase, EC 3.1.6.1, 3.1.6.2
   Estrone 3-sulfate + H2O → Estrone + Sulfate + H+  (cytosol)
   Genes: vir:X953_15095

Glycosphingolipid biosynthesis - ganglio series
1. N-Acetyl-D-galactosaminyl-(N-acetylneuraminyl)-D-galactosyl-D- glucosylceramide N-acetylhexosaminohydrolase, EC 3.2.1.52
   GM2 + H2O ⇌ N-Acetyl-beta-D-galactosamine + GM3  (cytosol)
   Genes: sgw:D7D53_08765 or koa:H3L93_07785 or stra:ATM98_08375 or stra:ATM98_07875 or fbe:FF125_09250 or sgw:D7D53_00670

glycerol degradation V
1. Phosphoenolpyruvate:glycerone phosphotransferase, EC 2.7.1.121
   Glycerone + Phosphoenolpyruvate → Glycerone-phosphate + Pyruvate  (cytosol)
   Genes: cai:Caci_1098 or aey:CDG81_05295 or rhr:CKA34_20025

Biosynthesis of unsaturated fatty acids
1. rxn07573, EC 1.1.1.-
   3-Oxostearoyl-CoA + NADPH + H+ ⇌ 3-Hydroxystearoyl-CoA + NADP  (cytosol)
   Genes: stra:ATM98_08810 or stra:ATM98_00630

Phosphonate and phosphinate metabolism
1. acetyl-CoA:demethylphosphinothricin N-acetyltransferase, EC 2.3.1.-, 2.3.1.183
   Demethylphosphinothricin + Acetyl-CoA ⇌ N-Adpt + CoA + H+  (cytosol)
   Genes: ag:CAA35093

N-Glycan biosynthesis
1. GDPmannose:dolichyl-phosphate O-beta-D-mannosyltransferase, EC 2.4.1.83
   GDP-mannose + Dolichyl phosphate + H+ ⇌ Dolichyl phosphate D-mannose + GDP  (cytosol)
   Genes: fnu:FN1094 or kbs:EPA93_22615 or mag:amb1082

Synthesis and degradation of ketone bodies
1. Hydroxymethylglutaryl Coa Synthase, Mitochondrial, EC 2.3.3.10, 4.1.3.5
   Acetoacetyl-CoA + H2O + Acetyl-CoA → HMG-CoA + CoA + H+  (cytosol)
   Genes: stra:ATM98_05870

Arachidonic acid metabolism
1. Glutathione: 15-HPETE oxidoreductase, EC 1.11.1.9
   2 GSH + 15(S)-HPETE → Oxidized glutathione + 15(S)-HETE + H2O  (cytosol)
   Genes: orh:Ornrh_0264 or stra:ATM98_05825
2. Glutathione: 5-HPETE oxidoreductase, EC 1.11.1.9
   5(S)-HPETE + 2 GSH → 5-HETE + H2O + Oxidized glutathione  (cytosol)
   Genes: orh:Ornrh_0264 or stra:ATM98_05825

Lipopolysaccharide biosynthesis
1. CTP:3-deoxy-D-manno-octulosonate cytidylyltransferase, EC 2.7.7.38
   KDO + CTP → CMP-KDO + PPi + H+  (cytosol)
   Genes: lyj:FKV23_08795
2. Udp-2,3-Bis(3-Hydroxytetradecanoyl)Glucosamine:2,3-Bis-(3-Hydroxytetradecanoyl)-Alpha-D-Glucosaminyl-1-Phosphate 2,3-Bis(3-Hydroxytetradecanoyl)-Glucosaminyltransferase, EC 2.4.1.182
   UDP-2,3-bis(3-hydroxytetradecanoyl)glucosamine + Lipid X ⇌ Lipid A disaccharide + UDP  (cytosol)
   Genes: bacc:BRDCF_p905

Chloroalkane and chloroalkene degradation
1. cis-3-Chloro-2-propene-1-ol:NAD+ oxidoreductase, EC 1.1.1.1
   cis-3-Chloro-2-propene-1-ol + NAD ⇌ cis-3-Chloroallyl aldehyde + NADH + H+  (cytosol)
   Genes: stra:ATM98_08870 or ski:D7D50_08870 or std:SPPN_10495 or stra:ATM98_07295 or lpl:lp_0082

Naphthalene degradation
1. Alcohol:Nad+ Oxidoreductase, EC 1.1.1.1
   (2-Naphthyl)methanol + NAD ⇌ 2-Naphthaldehyde + NADH + H+  (cytosol)
   Genes: stra:ATM98_08870 or ski:D7D50_08870 or std:SPPN_10495 or stra:ATM98_07295 or lpl:lp_0082
2. 1-Hydroxymethylnaphthalene:Nad+ Oxidoreductase, EC 1.1.1.1
   1-Naphthalenemethanol + NAD ⇌ 1-Naphthaldehyde + NADH + H+  (cytosol)
   Genes: stra:ATM98_08870 or ski:D7D50_08870 or std:SPPN_10495 or stra:ATM98_07295 or lpl:lp_0082

Tyrosine metabolism
1. 3,4-Dihydroxyphenylglycolaldehyde Reductase, EC 1.1.1.1
   3,4-Dihydroxymandelaldehyde + NADH + H+ ⇌ 3,4-Dihydroxyphenylethyleneglycol + NAD  (cytosol)
   Genes: stra:ATM98_08870 or ski:D7D50_08870 or std:SPPN_10495 or stra:ATM98_07295 or lpl:lp_0082

lactose degradation II
1. 3-Ketolactose Hydrolase, EC 3.2.1.23
   3-Ketolactose + H2O ⇌ 3-Keto-beta-D-galactose + beta-D-Glucose  (cytosol)
   Genes: stra:ATM98_06370

Pentose and glucuronate interconversions
1. GALU, EC 2.7.7.9
   UTP + Glucose-1-phosphate ⇌ PPi + UDP-glucose  (cytosol)
   Genes: stra:ATM98_06245

Cyanoamino acid metabolism
1. (R)-Prunasin beta-D-glucohydrolase, EC 3.2.1.118
   H2O + (R)-Prunasin ⇌ Mandelonitrile + ALPHA-D-GLUCOSE  (cytosol)
   Genes: now:GBF35_11770
2. amygdalin beta-glucosidase, EC 3.2.1.117
   (R)-Prunasin + ALPHA-D-GLUCOSE ⇌ (R)-Amygdalin + H2O  (cytosol)
   Genes: now:GBF35_11770

Phenylpropanoid biosynthesis
1. Beta-D-Glucosyl-2-Coumarinate Glucohydrolase, EC 3.2.1.21
   beta-D-Glucosyl-2-coumarinate + H2O ⇌ 2-Coumarinate + beta-D-Glucose  (cytosol)
   Genes: now:GBF35_11770
2. S-Adenosyl-L-Methionine:Caffeoyl-Coa 3-O-Methyltransferase, EC 2.1.1.104
   5-Hydroxyferuloyl-CoA + S-Adenosyl-L-methionine ⇌ Sinapoyl-CoA + S-Adenosyl-homocysteine + H+  (cytosol)
   Genes: bce:BC4378

Taurine and hypotaurine metabolism
1. Acetate Kinase (Ec:2.7.2.1), EC 2.7.2.15
   ATP + Acetate ⇌ Acetylphosphate + ADP  (cytosol)
   Genes: stra:ATM98_07980 or achr:C2U31_11105
2. Acetyl-Coa:Phosphate Acetyltransferase, EC 2.3.1.8
   Phosphate + Acetyl-CoA ⇌ CoA + Acetylphosphate  (cytosol)
   Genes: stra:ATM98_02300

Penicillin and cephalosporin biosynthesis
1. Penicillin hydrolase, EC 3.5.2.6
   Penam + H2O ⇌ Penicilloic acid + H+  (cytosol)
   Genes: stra:ATM98_06975 or stra:ATM98_00975
2. Cephalosporin-C acetylhdrolase, EC 3.1.1.41
   Cephalosporin C + H2O ⇌ Deacetylcephalosporin C + Acetate + H+  (cytosol)
   Genes: stra:ATM98_02470

Caprolactam degradation
1. epsilon-Caprolactone lactonohydrolase, EC 3.1.1.-, 3.1.1.17
   2-Oxepanone + H2O → 6-Hydroxyhexanoate + H+  (cytosol)
   Genes: lmoi:VV02_08280
2. N-cyclohexylformamide hydro-lyase, EC 4.2.1.103
   N-Cyclohexylformamide + H+ ⇌ Cyclohexyl isocyanide + H2O  (cytosol)
   Genes: stra:ATM98_05325

cyanate degradation
1. Carbonic acid hydro-lyase, EC 4.2.1.1
   H+ + H2CO3 ⇌ H2O + CO2  (cytosol)
   Genes: stra:ATM98_06200

Cutin, suberine and wax biosynthesis
1. long-chain-primary-alcohol:NADP+ oxidoreductase (CoA-acylating), EC 1.2.1.-
   Long-chain acyl-CoA + 2 NADPH + 2 H+ ⇌ 2 NADP + CoA + 1-Alcohol  (cytosol)
   Genes: rrd:RradSPS_1897

molybdenum cofactor biosynthesis
1. Adenylyl-Molybdopterin:Molybdate Molybdate Transferase (Amp-Forming), EC 2.10.1.1
   Molybdate + 5'-O-{[({[(5aR,8R,9aR)-2-amino-4-oxo-6-sulfanyl-7-sulfido-3,5,5a,8,9a,10-hexahydro-4H-pyrano[3,2-g]pteridin-8-yl]methoxy}phosphinato)oxy]phosphinato}adenosine + H+ ⇌ Mo-molybdopterin + H2O + AMP  (cytosol)
   Genes: iva:Isova_2221 or aai:AARI_04680

superpathway of seleno-compound metabolism
1. O3-Acetyl-L-serine acetate-lyase (adding hydrogen sulfide), EC 2.5.1.47
   O-Acetyl-L-serine + Selenide ⇌ Acetate + Selenocysteine  (cytosol)
   Genes: stra:ATM98_00085

Lipoic acid metabolism
1. ATP:lipoate adenylyltransferase, EC 2.7.7.63
   (R)-Lipoic acid + ATP → PPi + Lipoyl-AMP  (cytosol)
   Genes: stra:ATM98_02445
2. rxn07585, EC 2.7.7.63
   Lipoyl-AMP + Apoprotein ⇌ Protein N6-(lipoyl)lysine + AMP + 2 H+  (cytosol)
   Genes: stra:ATM98_02445

Biosynthesis of ansamycins
1. 1-deoxy-1-imino-D-erythrose 4-phosphate synthase, EC 2.2.1.1
   Aminofructose 6-phosphate + ribose-5-phosphate ⇌ Iminoerythrose 4-phosphate + Sedoheptulose7-phosphate  (cytosol)
   Genes: apv:Apar_0129

Citrate cycle (TCA cycle)
1. Fumarate Hydratase, EC 4.2.1.2
   L-Malate ⇌ H2O + Fumarate  (cytosol)
   Genes: ccv:CCV52592_0433

superpathway of cytosolic glycolysis (plants), pyruvate dehydrogenase and TCA cycle
1. 2-Oxoglutarate dehydrogenase complex, EC 1.2.1.M9, 1.2.4.2, 1.8.1.4
   NAD + CoA + 2-Oxoglutarate ⇌ NADH + CO2 + Succinyl-CoA  (cytosol)
   Genes: stra:ATM98_02440

peptidoglycan biosynthesis II (staphylococci)
1. RXN-11065, EC 3.4.16.4
   2 [N-acetylglucosamine-N-acetylmuramoyl-L-alanyl-D-glutamyl-L-lysyl-(Gly5)-D-alanyl-D-alanine]2 diphospho-undecaprenyl + 3 H2O → N-acetylglucosamine--N-acetylmuramoyl-(tetrapeptide) diphospho-undecaprenol dimer with D,D cross-link (S. aureus) + 4 D-Alanine + Bactoprenyl diphosphate  (cytosol)
2. rxn44448_c
   2 [N-acetylglucosamine-N-acetylmuramoyl-L-alanyl-D-glutamyl-L-lysyl-(Gly5)-D-alanyl-D-alanine]2 diphospho-undecaprenyl ⇌ D-Alanine + N-acetylglucosamine--N-acetylmuramoyl-(tetrapeptide) diphospho-undecaprenol dimer with D,D cross-link (S. aureus)  (cytosol)

L-proline biosynthesis II (from arginine)
1. L-Citrulline N5-carbamoyldihydrolase, EC 3.5.1.20
   H2O + 2 H+ + Citrulline ⇌ CO2 + NH3 + Ornithine  (cytosol)

muropeptide degradation
1. L-alanyl-gamma-glutamate epimerase, EC 5.1.1.-, 5.1.1.20
   L-alanine-D-glutamate ⇌ L-alanine-L-glutamate  (cytosol)
2. L-alanyl-gamma-L-glutamate peptidase, EC 3.4.13.18
   H2O + L-alanine-L-glutamate ⇌ L-Glutamate + L-Alanine  (cytosol)

Steroid biosynthesis
1. (S)-2,3-Epoxysqualene mutase (cyclizing, cycloartenol-forming), EC 5.4.99.8
   Squalene 2,3-oxide ⇌ Cycloartenol  (cytosol)

poly(ribitol phosphate) wall teichoic acid biosynthesis I (B. subtilis)
1. Udp-N-Acetyl-D-Mannosamine:N-Acetyl-Beta-D-Glucosaminyldiphosphoundecaprenol Beta-1,4-N-Acetylmannosaminyltransferase, EC 2.4.1.187
   UDP-N-acetyl-D-mannosamine + Undecaprenyl diphospho N-acetyl-glucosamine ⇌ N-Acetyl-beta-D-mannosaminyl-1,4-N-acetyl-D- glucosaminyldiphosphoundecaprenol + UDP  (cytosol)

lovastatin biosynthesis
1. Acyl-Coa:Malonyl-Coa C-Acyltransferase (Decarboxylating, Oxoacyl- And Enoyl-Reducing, Thioester-Hydrolysing), EC 2.3.1.161
   11 NADPH + S-Adenosyl-L-methionine + Acetyl-CoA + 18 H+ + 8 Malonyl-CoA → Dihydromonacolin L + 6 H2O + 11 NADP + 9 CoA + 8 CO2 + S-Adenosyl-homocysteine  (cytosol)

heme b biosynthesis II (anaerobic)
1. Protoporphyrinogen Ix:Menaquinone Oxidoreductase, EC 1.3.5.3
   ProtoporphyrinogenIX + 3 Menaquinones ⇌ Protoporphyrin + 3 MQH2  (cytosol)

oleate biosynthesis III (cyanobacteria)
1. glycerol-3-phosphate acyltransferase (C18:0)
   Glycerol-3-phosphate + Stearoyl-[acyl-carrier protein] ⇌ 1-octadecanoyl-sn-glycerol 3-phosphate + ACP  (cytosol)

lipoate biosynthesis and incorporation (yeast)
1. octanoyl-ACP:CoA transferase
   CoA + Octanoyl-ACP ⇌ Octanoyl-CoA + ACP  (cytosol)

superpathway of histidine, purine, and pyrimidine biosynthesis
1. rxn46468_c, EC 2.1.3.2
   Phosphate + H+ → L-Aspartate + Carbamoylphosphate  (cytosol)

hydrogen sulfide biosynthesis II (mammalian)
1. rxn45238_c
   L-Cysteine ⇌ H2S + (2R)-2-azaniumyl-4-{[(2R)-2-azaniumyl-2-carboxylatoethyl]sulfanyl}butanoate  (cytosol)

superpathway of coenzyme A biosynthesis III (mammals)
1. type III pantothenate kinase, EC 2.7.1.33
   ADP + H+ → ATP + PAN  (cytosol)

heptadecane biosynthesis
1. long-chain-fatty-acid-[acyl-carrier-protein] ligase (18:0)
   ATP + ocdca + ACP ⇌ PPi + AMP + H+ + Stearoyl-[acyl-carrier protein]  (cytosol)

nitrogen fixation I (ferredoxin)
1. NITROGENASE-RXN, EC 1.18.6.1
   16 H2O + 16 ATP + N2 + 8 Reduced-ferredoxins ⇌ 16 ADP + 16 Phosphate + 2 NH3 + 6 H+ + H2 + 8 Oxidized-ferredoxins  (cytosol)

hydrogen production I
1. bifurcating [FeFe] hydrogenase, EC 1.12.1.4
   NAD + 2 H2 + 2 Oxidized-ferredoxins ⇌ NADH + 3 H+ + 2 Reduced-ferredoxins  (cytosol)

archaetidylserine and archaetidylethanolamine biosynthesis
1. rxn45744_c
   (2S)-2,3-bis{[(3R,7R,11R)-3,7,11,15-tetramethylhexadecyl]oxy}propyl phosphate + 16 Oxidized-ferredoxins ⇌ 2,3-Bis-O-(geranylgeranyl)glycerol 1-phosphate + 16 H+ + 16 Reduced-ferredoxins  (cytosol)